alpha-Linolenic acid metabolism in Escherichia coli (strain UM146)
Subsystem of Path2Models BMID000000142482, a genome-scale metabolic model of Escherichia coli (strain UM146). It holds 9 reactions and 8 genes.
The model assigns no subsystems; reactions are grouped by the KEGG pathway of their KEGG reaction, so a group may be only a fragment of its pathway. Arrows are two-way because the pipeline did not curate directions.

1. R07899 (MNXR17658_i), EC 2.3.1.16
   CoA + OPC4-3-ketoacyl-CoA ⇌ acetyl-CoA(4-) + jasmonoyl-CoA  (intracellular)
   Genes: UM146_05105 or MetaCyc_GI9Z_1021_MONOMER or MetaCyc_GI9Z_3886_MONOMER
   KEGG R07899

2. R07902 (MNXR60559_i), EC 3.1.2.20, 3.2.1.-
   H2O + jasmonoyl-CoA ⇌ H(+) + CoA + (+)-7-iso-jasmonate  (intracellular)
   Genes: MetaCyc_GI9Z_3008_MONOMER
   KEGG R07902

3. R07895 (MNXR17654_i), EC 2.3.1.16
   CoA + OPC6-3-ketoacyl-CoA ⇌ acetyl-CoA(4-) + OPC4-CoA  (intracellular)
   Genes: UM146_05105 or MetaCyc_GI9Z_1021_MONOMER or MetaCyc_GI9Z_3886_MONOMER
   KEGG R07895

4. R07891 (MNXR17650_i), EC 2.3.1.16
   CoA + OPC8-3-ketoacyl-CoA ⇌ acetyl-CoA(4-) + OPC6-CoA  (intracellular)
   Genes: UM146_05105 or MetaCyc_GI9Z_1021_MONOMER or MetaCyc_GI9Z_3886_MONOMER
   KEGG R07891

5. R07859 (MNXR48832_i), EC 3.1.1.4
   alpha-linolenate + 1-acylglycerophosphocholine ⇌ a 1,2-diacyl-sn-glycero-3-phosphocholine + H2O  (intracellular)
   Genes: UM146_19240 or MetaCyc_GI9Z_3844_MONOMER
   KEGG R07859

6. R07860 (MNXR60536_i), EC 3.1.1.32
   2-acylglycerophosphocholine + alpha-linolenate ⇌ a 1,2-diacyl-sn-glycero-3-phosphocholine + H2O  (intracellular)
   Genes: UM146_19240
   KEGG R07860

7. R07893 (MNXR17652_i), EC 4.2.1.17, 4.2.1.74
   H2O + OPC6-trans-2-enoyl-CoA ⇌ OPC6-3-hydroxyacyl-CoA  (intracellular)
   Genes: MetaCyc_GI9Z_4070_MONOMER or MetaCyc_GI9Z_1022_MONOMER
   KEGG R07893

8. R07889 (MNXR17648_i), EC 4.2.1.17, 4.2.1.74
   H2O + OPC8-trans-2-enoyl-CoA ⇌ OPC8-3-hydroxyacyl-CoA  (intracellular)
   Genes: MetaCyc_GI9Z_4070_MONOMER or MetaCyc_GI9Z_1022_MONOMER
   KEGG R07889

9. R07897 (MNXR17656_i), EC 4.2.1.17, 4.2.1.74
   H2O + OPC4-trans-2-enoyl-CoA ⇌ OPC4-3-hydroxyacyl-CoA  (intracellular)
   Genes: MetaCyc_GI9Z_4070_MONOMER or MetaCyc_GI9Z_1022_MONOMER
   KEGG R07897